Zeatin biosynthesis in Rhodothermus marinus SG0.5JP17-172
Subsystem of Path2Models BMID000000140808, a genome-scale metabolic model of Rhodothermus marinus SG0.5JP17-172. It holds 1 reaction and 1 gene.
The model assigns no subsystems; reactions are grouped by the KEGG pathway of their KEGG reaction, so a group may be only a fragment of its pathway. Arrows are two-way because the pipeline did not curate directions.

reaction | equation | compartment | EC | gene rule | PMID
MNXR59223_i: delta2-isopentenyl-diphosphate:tRNA isopentenyltransferase | Dimethylallyl diphosphate + polynucleotide <-> diphosphate(3-) + tRNA containing 6-isopentenyladenosine | intracellular | 2.5.1.75, 2.5.1.8 | Rhom172_1367 | -